Skeletal Muscle ['T3(81427)'] (ACabbia/tissueModels-distance): TETRAHYDROBIOPTERIN METABOLISM
Organism: an organism or community that the file does not name
5 reactions and 5 genes.
The model file names no subsystems; reactions are grouped by the subsystem or pathway that their identifiers have in BiGG, VMH, KEGG or MetaCyc, so a group may be only a fragment of its pathway.

reaction | equation | compartment | EC | gene rule | PMID
RE0830 | 4a-hydroxytetrahydrobiopterin <-> 7,8-dihydrobiopterin + H2O | nucleus | - | HGNC:24474 or HGNC:8646 | -
RE2660 | O2-4a-cyclic-tetrahydrobiopterin <-> 7,8-dihydrobiopterin | nucleus | - | HGNC:24474 or HGNC:8646 | -
RE1709 | 4a-hydroxytetrahydrobiopterin <-> O2-4a-cyclic-tetrahydrobiopterin + H2O | nucleus | - | HGNC:24474 or HGNC:8646 | -
NADPH:6,7-dihydropteridine oxidoreductase Folate biosynthesis EC:1.5.1.34 | 6,7-dihydrobiopterin + H+ + NADPH(4-) -> NADP(3-) + 5,6,7,8-tetrahydrobiopterin | cytoplasm | - | HGNC:9752 | -
L-Tryptophan,tetrahydrobiopterin:oxygen oxidoreductase (5-hydroxylating) Tryptophan metabolism EC:1.14.16.4 | dioxygen + 5,6,7,8-tetrahydrobiopterin + L-tryptophan <-> 5-hydroxy-L-tryptophan + 6,7-dihydrobiopterin + H2O | cytoplasm | - | HGNC:12008 or HGNC:20692 | -